Fructose and mannose metabolism in Staphylococcus aureus M1229
Subsystem of AGORA2 Staphylococcus aureus M1229, a genome-scale metabolic model of Staphylococcus aureus M1229, version 2.01. It holds 6 reactions and 6 genes.

1. D-Fructose 1-Phosphate D-Glyceraldehyde-3-Phosphate-Lyase (FBA2), EC 4.1.2.13
   D-Fructose 1-phosphate ⇌ Dihydroxyacetone phosphate + D-Glyceraldehyde  (cytosol)
   Genes: U7A_RS10140

2. Hexokinase (D-Mannose:ATP) (HEX4), EC 2.7.1.1, 2.7.1.7
   ATP + D-Mannose → ADP + H+ + D-Mannose 6-phosphate  (cytosol)

3. Mannose-6-Phosphate Isomerase (MAN6PI), EC 5.3.1.8
   D-Mannose 6-phosphate ⇌ D-Fructose 6-phosphate  (cytosol)
   Genes: U7A_RS12680 or U7A_RS10230

4. mannitol-1-phosphate 5-dehydrogenase (M1PD), EC 1.1.1.17
   D-Mannitol 1-phosphate + NAD+ ⇌ D-Fructose 6-phosphate + H+ + NADH  (cytosol)
   Genes: U7A_RS10285

5. Phosphomannomutase (PMANM), EC 5.4.2.8
   D-Mannose 1-phosphate ⇌ D-Mannose 6-phosphate  (cytosol)
   Genes: U7A_RS11930

6. Hexokinase (D-Fructose:ATP) (HEX7), EC 2.7.1.1, 2.7.1.4
   ATP + D-Fructose → ADP + D-Fructose 6-phosphate + H+  (cytosol)
   Genes: U7A_RS09700